One subsystem of Model Exported from COBRA Toolbox (emilpaulitz/PCM), a genome-scale metabolic model of an organism or community that the file does not name: 10 reactions and 2 genes.

1. UTP:alpha-D-galactose-1-phosphate uridylyltransferase, EC 2.7.7.10, 2.7.7.64
   Uridine triphosphate + alpha-D-Galactose 1-phosphate + 0.447453 prot_standard => Diphosphate, Pyrophosphate + UDP-alpha-D-galactose + H+, proton  (chloroplast)
   Note: Evidence and GPR from Uniprot or BRENDA

2. UTP:alpha-D-galactose-1-phosphate uridylyltransferase (reversible), EC 2.7.7.10, 2.7.7.64
   Diphosphate, Pyrophosphate + UDP-alpha-D-galactose + H+, proton + 0.447453 prot_standard => Uridine triphosphate + alpha-D-Galactose 1-phosphate  (chloroplast)
   Note: Evidence and GPR from Uniprot or BRENDA

3. UDPG pyrophosphorylase, EC 2.7.7.9
   Uridine triphosphate + H+, proton + Glucose 1-phosphate + 0.0365369 prot_G00768 => Diphosphate, Pyrophosphate + UDP-Glucose  (chloroplast)
   Genes: ATZin9_3G51250

4. UDPG pyrophosphorylase (reversible), EC 2.7.7.9
   Diphosphate, Pyrophosphate + UDP-Glucose + 0.0365369 prot_G00768 => Uridine triphosphate + H+, proton + Glucose 1-phosphate  (chloroplast)
   Genes: ATZin9_3G51250

5. UDP-glucose:alpha-D-galactose-1-phosphate uridylyltransferase (reversible), EC 2.7.7.12
   UDP-alpha-D-galactose + 2 H+, proton + Glucose 1-phosphate + 0.447453 prot_standard => UDP-Glucose + alpha-D-Galactose 1-phosphate  (chloroplast)
   Note: Evidence and GPR from Uniprot or BRENDA

6. UDP-glucose:alpha-D-galactose-1-phosphate uridylyltransferase, EC 2.7.7.12
   UDP-Glucose + alpha-D-Galactose 1-phosphate + 0.447453 prot_standard => UDP-alpha-D-galactose + 2 H+, proton + Glucose 1-phosphate  (chloroplast)
   Note: Evidence and GPR from Uniprot or BRENDA

7. UDPG epimerase (reversible), EC 5.1.3.2
   UDP-alpha-D-galactose + 0.189036 prot_G00631 => UDP-Glucose  (chloroplast)
   Genes: ATZin9_2G39150

8. UDPG epimerase, EC 5.1.3.2
   UDP-Glucose + 0.189036 prot_G00631 => UDP-alpha-D-galactose  (chloroplast)
   Genes: ATZin9_2G39150

9. ATP:alpha-D-galactose 1-phosphotransferase, EC 2.7.1.6
   Adenosine 5-triphosphate + H+, proton + alpha-D-Galactose + 0.447453 prot_standard => Adenosine 5-diphosphate + alpha-D-Galactose 1-phosphate  (chloroplast)
   Note: Evidence and GPR from Uniprot or BRENDA

10. ATP:alpha-D-galactose 1-phosphotransferase (reversible), EC 2.7.1.6
   Adenosine 5-diphosphate + alpha-D-Galactose 1-phosphate + 0.447453 prot_standard => Adenosine 5-triphosphate + H+, proton + alpha-D-Galactose  (chloroplast)
   Note: Evidence and GPR from Uniprot or BRENDA

Genes: ATZin9_2G39150, ATZin9_3G51250

Subsystem: MetaCyc:stachyose degradation